ecoli_k12_genome (kshitijtandon/fisabio-gapseq-workshop), a genome-scale metabolic model of an organism or community that the file does not name: subsystems with one or two reactions (part 3 of 4)

L-arginine degradation XI
- H2O + 4-Guanidinobutanoate => GABA + Urea in the cytosol. 4-Guanidinobutanoate amidinohydrolase (EC 3.5.3.7), no gene assigned.

fructose degradation
- ATP + D-fructose-1-phosphate => H+ + ADP + D-fructose-1,6-bisphosphate in the cytosol. ATP:D-fructose-1-phosphate 6-phosphotransferase (EC 2.7.1.56), encoded by NP_416673.1.
- ATP + D-Tagatose 6-phosphate => H+ + ADP + D-Tagatose 1,6-biphosphate in the cytosol. ATP:D-tagatose-6-phosphate 1-phosphotransferase (EC 2.7.1.11), encoded by NP_416237.3 or NP_416673.1 or NP_418351.1.

ferulate degradation
- ATP + CoA + Ferulate => PPi + H+ + AMP + Feruloyl-CoA in the cytosol. Ferulate:CoA ligase (AMP-forming) (EC 6.2.1.34), encoded by NP_414579.4 or NP_416216.5 or NP_416319.1.

coumarins biosynthesis (engineered)
- ATP + CoA + Ferulate => PPi + H+ + AMP + Feruloyl-CoA in the cytosol. Ferulate:CoA ligase (AMP-forming) (EC 6.2.1.34), encoded by NP_414579.4 or NP_416216.5 or NP_416319.1.

dTDP-D-forosamine biosynthesis
- Glucose-1-phosphate + TTP <=> PPi + dTDPglucose in the cytosol. dTTP:alpha-D-glucose-1-phosphate thymidylyltransferase (EC 2.7.7.24), encoded by NP_416543.1 or NP_418236.1.
- dTDPglucose => H2O + dTDP-4-oxo-6-deoxy-D-glucose in the cytosol. dTDPglucose 4,6-hydro-lyase (EC 4.2.1.46), encoded by NP_416545.1 or YP_026255.1.

dTDP-3-acetamido-alpha-D-fucose biosynthesis
- Glucose-1-phosphate + TTP <=> PPi + dTDPglucose in the cytosol. dTTP:alpha-D-glucose-1-phosphate thymidylyltransferase (EC 2.7.7.24), encoded by NP_416543.1 or NP_418236.1.
- dTDPglucose => H2O + dTDP-4-oxo-6-deoxy-D-glucose in the cytosol. dTDPglucose 4,6-hydro-lyase (EC 4.2.1.46), encoded by NP_416545.1 or YP_026255.1.

dTDP-D-olivose, dTDP-D-oliose and dTDP-D-mycarose biosynthesis
- Glucose-1-phosphate + TTP <=> PPi + dTDPglucose in the cytosol. dTTP:alpha-D-glucose-1-phosphate thymidylyltransferase (EC 2.7.7.24), encoded by NP_416543.1 or NP_418236.1.
- dTDPglucose => H2O + dTDP-4-oxo-6-deoxy-D-glucose in the cytosol. dTDPglucose 4,6-hydro-lyase (EC 4.2.1.46), encoded by NP_416545.1 or YP_026255.1.

dTDP-L-olivose biosynthesis
- Glucose-1-phosphate + TTP <=> PPi + dTDPglucose in the cytosol. dTTP:alpha-D-glucose-1-phosphate thymidylyltransferase (EC 2.7.7.24), encoded by NP_416543.1 or NP_418236.1.
- dTDPglucose => H2O + dTDP-4-oxo-6-deoxy-D-glucose in the cytosol. dTDPglucose 4,6-hydro-lyase (EC 4.2.1.46), encoded by NP_416545.1 or YP_026255.1.

dTDP-L-mycarose biosynthesis
- Glucose-1-phosphate + TTP <=> PPi + dTDPglucose in the cytosol. dTTP:alpha-D-glucose-1-phosphate thymidylyltransferase (EC 2.7.7.24), encoded by NP_416543.1 or NP_418236.1.
- dTDPglucose => H2O + dTDP-4-oxo-6-deoxy-D-glucose in the cytosol. dTDPglucose 4,6-hydro-lyase (EC 4.2.1.46), encoded by NP_416545.1 or YP_026255.1.

dTDP-L-megosamine biosynthesis
- Glucose-1-phosphate + TTP <=> PPi + dTDPglucose in the cytosol. dTTP:alpha-D-glucose-1-phosphate thymidylyltransferase (EC 2.7.7.24), encoded by NP_416543.1 or NP_418236.1.
- dTDPglucose => H2O + dTDP-4-oxo-6-deoxy-D-glucose in the cytosol. dTDPglucose 4,6-hydro-lyase (EC 4.2.1.46), encoded by NP_416545.1 or YP_026255.1.

dTDP-D-beta-fucofuranose biosynthesis
- Glucose-1-phosphate + TTP <=> PPi + dTDPglucose in the cytosol. dTTP:alpha-D-glucose-1-phosphate thymidylyltransferase (EC 2.7.7.24), encoded by NP_416543.1 or NP_418236.1.
- dTDPglucose => H2O + dTDP-4-oxo-6-deoxy-D-glucose in the cytosol. dTDPglucose 4,6-hydro-lyase (EC 4.2.1.46), encoded by NP_416545.1 or YP_026255.1.

dTDP-3-acetamido-3,6-dideoxy-alpha-D-glucose biosynthesis
- Glucose-1-phosphate + TTP <=> PPi + dTDPglucose in the cytosol. dTTP:alpha-D-glucose-1-phosphate thymidylyltransferase (EC 2.7.7.24), encoded by NP_416543.1 or NP_418236.1.
- dTDPglucose => H2O + dTDP-4-oxo-6-deoxy-D-glucose in the cytosol. dTDPglucose 4,6-hydro-lyase (EC 4.2.1.46), encoded by NP_416545.1 or YP_026255.1.

dTDP-6-deoxy-alpha-D-allose biosynthesis
- Glucose-1-phosphate + TTP <=> PPi + dTDPglucose in the cytosol. dTTP:alpha-D-glucose-1-phosphate thymidylyltransferase (EC 2.7.7.24), encoded by NP_416543.1 or NP_418236.1.
- dTDPglucose => H2O + dTDP-4-oxo-6-deoxy-D-glucose in the cytosol. dTDPglucose 4,6-hydro-lyase (EC 4.2.1.46), encoded by NP_416545.1 or YP_026255.1.

dTDP-alpha-D-mycaminose biosynthesis
- Glucose-1-phosphate + TTP <=> PPi + dTDPglucose in the cytosol. dTTP:alpha-D-glucose-1-phosphate thymidylyltransferase (EC 2.7.7.24), encoded by NP_416543.1 or NP_418236.1.
- dTDPglucose => H2O + dTDP-4-oxo-6-deoxy-D-glucose in the cytosol. dTDPglucose 4,6-hydro-lyase (EC 4.2.1.46), encoded by NP_416545.1 or YP_026255.1.

dTDP-beta-L-4-epi-vancosamine biosynthesis
- Glucose-1-phosphate + TTP <=> PPi + dTDPglucose in the cytosol. dTTP:alpha-D-glucose-1-phosphate thymidylyltransferase (EC 2.7.7.24), encoded by NP_416543.1 or NP_418236.1.
- dTDPglucose => H2O + dTDP-4-oxo-6-deoxy-D-glucose in the cytosol. dTDPglucose 4,6-hydro-lyase (EC 4.2.1.46), encoded by NP_416545.1 or YP_026255.1.

dTDP-beta-L-digitoxose biosynthesis
- Glucose-1-phosphate + TTP <=> PPi + dTDPglucose in the cytosol. dTTP:alpha-D-glucose-1-phosphate thymidylyltransferase (EC 2.7.7.24), encoded by NP_416543.1 or NP_418236.1.
- dTDPglucose => H2O + dTDP-4-oxo-6-deoxy-D-glucose in the cytosol. dTDPglucose 4,6-hydro-lyase (EC 4.2.1.46), encoded by NP_416545.1 or YP_026255.1.

dTDP-D-ravidosamine and dTDP-4-acetyl-D-ravidosamine biosynthesis
- Glucose-1-phosphate + TTP <=> PPi + dTDPglucose in the cytosol. dTTP:alpha-D-glucose-1-phosphate thymidylyltransferase (EC 2.7.7.24), encoded by NP_416543.1 or NP_418236.1.
- dTDPglucose => H2O + dTDP-4-oxo-6-deoxy-D-glucose in the cytosol. dTDPglucose 4,6-hydro-lyase (EC 4.2.1.46), encoded by NP_416545.1 or YP_026255.1.

glycerol degradation III
- H+ + NADH + Propanal <=> NAD + Optal in the cytosol. Propane-1,3-diol:NAD+ 1-oxidoreductase (EC 1.1.1.1), encoded by NP_415757.1 or NP_416948.4 or NP_417279.2 or YP_026233.1.
- NAD + 1,3-Propanediol <=> H+ + NADH + 3-Hydroxypropanal in the cytosol. propane-1,3-diol:NAD+ 1-oxidoreductase (EC 1.1.1.202), encoded by NP_415757.1 or NP_416948.4 or NP_417279.2 or YP_026233.1.

D-xylose degradation VI
- D-Xylonate => H2O + 2-Dehydro-3-deoxy-D-xylonate in the cytosol. D-Xylonate hydro-lyase (EC 4.2.1.82), encoded by NP_414803.1 or NP_418717.1.

L-arabinose degradation V
- L-Arabinonate => H2O + 2-Dehydro-3-deoxy-L-pentonate in the cytosol. L-Arabinonate hydro-lyase (EC 4.2.1.25), encoded by YP_026248.1.

phenylethylamine degradation II
- H2O + NAD + alpha-Tolualdehyde <=> H+ + NADH + PACT in the cytosol. Phenylacetaldehyde:NAD+ oxidoreductase (EC 1.2.1.39), encoded by NP_414846.1 or NP_415816.1 or NP_415903.4 or NP_415933.1 or NP_415961.1 or NP_416042.2 or NP_417147.1 or NP_418045.4.

styrene degradation
- H2O + NAD + alpha-Tolualdehyde <=> H+ + NADH + PACT in the cytosol. Phenylacetaldehyde:NAD+ oxidoreductase (EC 1.2.1.39), encoded by NP_414846.1 or NP_415816.1 or NP_415903.4 or NP_415933.1 or NP_415961.1 or NP_416042.2 or NP_417147.1 or NP_418045.4.

phenylethanol degradation
- H2O + NAD + alpha-Tolualdehyde <=> H+ + NADH + PACT in the cytosol. Phenylacetaldehyde:NAD+ oxidoreductase (EC 1.2.1.39), encoded by NP_414846.1 or NP_415816.1 or NP_415903.4 or NP_415933.1 or NP_415961.1 or NP_416042.2 or NP_417147.1 or NP_418045.4.

phenylacetate degradation II (anaerobic)
- ATP + CoA + PACT => PPi + 2 H+ + AMP + Phenylacetyl-CoA in the cytosol. Phenylacetate:CoA ligase (EC 6.2.1.30, 6.2.1.21), encoded by NP_415916.1.

glycine betaine biosynthesis II (Gram-positive bacteria)
- H2O + Betaine aldehyde + NAD => 2 H+ + NADH + BET in the cytosol. p-cumic alcohol:NAD+ oxidoreductase (EC 1.2.1.8), encoded by NP_414845.1 or NP_414846.1 or NP_415816.1 or NP_415903.4 or NP_415933.1 or NP_415961.1 or NP_416042.2 or NP_417147.1 or NP_418045.4.
- H2O + Betaine aldehyde + NADP <=> 2 H+ + NADPH + BET in the cytosol. p-Cumic alcohol:NADP+ oxidoreductase (EC 1.2.1.8), encoded by NP_414845.1 or NP_414846.1 or NP_415816.1 or NP_415903.4 or NP_415933.1 or NP_415961.1 or NP_416042.2 or NP_417147.1 or NP_418045.4.

catechol degradation to 2-hydroxypentadienoate II
- H2O + NAD + 2-Hydroxymuconic semialdehyde <=> 2 H+ + NADH + 2-Hydroxymuconate in the cytosol. 2-Hydroxymuconate semialdehyde:NAD+ 6-oxidoreductase (EC 1.2.1.85), encoded by NP_414846.1 or NP_415816.1 or NP_415903.4 or NP_415933.1 or NP_415961.1 or NP_417147.1 or NP_418045.4.

protocatechuate degradation III (para-cleavage pathway)
- H2O + NAD + 2-Hydroxymuconic semialdehyde <=> 2 H+ + NADH + 2-Hydroxymuconate in the cytosol. 2-Hydroxymuconate semialdehyde:NAD+ 6-oxidoreductase (EC 1.2.1.85), encoded by NP_414846.1 or NP_415816.1 or NP_415903.4 or NP_415933.1 or NP_415961.1 or NP_417147.1 or NP_418045.4.

4-amino-3-hydroxybenzoate degradation
- H2O + NAD + 2-Hydroxymuconic semialdehyde <=> 2 H+ + NADH + 2-Hydroxymuconate in the cytosol. 2-Hydroxymuconate semialdehyde:NAD+ 6-oxidoreductase (EC 1.2.1.85), encoded by NP_414846.1 or NP_415816.1 or NP_415903.4 or NP_415933.1 or NP_415961.1 or NP_417147.1 or NP_418045.4.

2,3-dihydroxybenzoate degradation
- H2O + NAD + 2-Hydroxymuconic semialdehyde <=> 2 H+ + NADH + 2-Hydroxymuconate in the cytosol. 2-Hydroxymuconate semialdehyde:NAD+ 6-oxidoreductase (EC 1.2.1.85), encoded by NP_414846.1 or NP_415816.1 or NP_415903.4 or NP_415933.1 or NP_415961.1 or NP_417147.1 or NP_418045.4.

phenylmercury acetate degradation
- H+ + NADPH + Hg2+ => NADP + Hg in the cytosol. Hg:NADP+ oxidoreductase (EC 1.16.1.1), encoded by NP_414658.1 or NP_414838.2 or NP_417957.1.

D-galactose degradation II
- H2O + L-Gulonolactone <=> H+ + Gulonate in the cytosol. L-Gulono-1,4-lactone lactonohydrolase (EC 3.1.1.17), no gene assigned.

carbaryl degradation
- H2O + NAD + Salicylaldehyde <=> 2 H+ + NADH + SALC in the cytosol. salicylaldehyde:NAD+ oxidoreductase (EC 1.2.1.65), encoded by NP_414846.1 or NP_415816.1 or NP_415903.4 or NP_415933.1 or NP_415961.1 or NP_416042.2 or NP_417147.1 or NP_418045.4.

5-hydroxymethylfurfural degradation
- ATP + CoA + 2-Furoate => PPi + AMP + 2-Furoyl-CoA in the cytosol. 2-Furoate:CoA ligase (AMP-forming) (EC 6.2.1.31), encoded by NP_416319.1.

furfural degradation
- ATP + CoA + 2-Furoate => PPi + AMP + 2-Furoyl-CoA in the cytosol. 2-Furoate:CoA ligase (AMP-forming) (EC 6.2.1.31), encoded by NP_416319.1.

gallate biosynthesis
- 5-Dehydroquinate => H2O + 3-Dehydroshikimate in the cytosol. 3-Dehydroquinate hydro-lyase (EC 4.2.1.10), encoded by NP_416208.1.

biotin biosynthesis from 8-amino-7-oxononanoate II
- CO2 + ATP + 7-8-Diaminononanoate => Phosphate + 3 H+ + ADP + Dethiobiotin in the cytosol. 7,8-Diaminononanoate:carbon-dioxide cyclo-ligase (EC 6.3.3.3), encoded by NP_415299.1.
- 2 S-Adenosyl-L-methionine + Dethiobiotin + 2 Reducedferredoxin + S => 2 L-Methionine + BIOT + 2 5'-Deoxyadenosine + 2 Oxidizedferredoxin in the cytosol. Dethiobiotin:sulfur sulfurtransferase (EC 2.8.1.6), encoded by NP_415296.1.

biotin biosynthesis from 8-amino-7-oxononanoate III
- CO2 + ATP + 7-8-Diaminononanoate => Phosphate + 3 H+ + ADP + Dethiobiotin in the cytosol. 7,8-Diaminononanoate:carbon-dioxide cyclo-ligase (EC 6.3.3.3), encoded by NP_415299.1.
- 2 S-Adenosyl-L-methionine + Dethiobiotin + 2 Reducedferredoxin + S => 2 L-Methionine + BIOT + 2 5'-Deoxyadenosine + 2 Oxidizedferredoxin in the cytosol. Dethiobiotin:sulfur sulfurtransferase (EC 2.8.1.6), encoded by NP_415296.1.

8-amino-7-oxononanoate biosynthesis III
- ATP + CoA + Pimelate => PPi + H+ + AMP + Pimeloyl-CoA in the cytosol. 6-Carboxyhyxanoate:CoA ligase (AMP-forming) (EC 6.2.1.14), encoded by NP_417079.1.
- H+ + L-Alanine + Pimeloyl-CoA => CO2 + CoA + 8-Amino-7-oxononanoate in the cytosol. 6-Carboxyhexanoyl-CoA:L-alanine C-carboxyhexanoyltransferase (decarboxylating) (EC 2.3.1.47), encoded by NP_415297.1 or NP_418074.1.

8-amino-7-oxononanoate biosynthesis II
- H+ + L-Alanine + Pimeloyl-CoA => CO2 + CoA + 8-Amino-7-oxononanoate in the cytosol. 6-Carboxyhexanoyl-CoA:L-alanine C-carboxyhexanoyltransferase (decarboxylating) (EC 2.3.1.47), encoded by NP_415297.1 or NP_418074.1.

thiamine diphosphate biosynthesis III (Staphylococcus)
- 4-Methyl-5--2-phosphoethyl-thiazole + 4-Amino-2-methyl-5-diphosphomethylpyrimidine => PPi + Thiamine phosphate in the cytosol. 2-methyl-4-amino-5-hydroxymethylpyrimidine-diphosphate:4-methyl-5-(2-phosphoethyl)-thiazole 2-methyl-4-aminopyridine-5-methenyltransferase (EC 2.5.1.3), encoded by NP_418421.1.
- H+ + 4-Amino-2-methyl-5-diphosphomethylpyrimidine + 2-(2-Carboxy-4-methylthiazol-5-yl)ethyl phosphate => PPi + CO2 + Thiamine phosphate in the cytosol. thiamine-phosphate diphosphorylase (EC 2.5.1.3), encoded by NP_418421.1.

indolmycin biosynthesis
- L-Glutamate5-semialdehyde => H2O + H+ + 1-Pyrroline-5-carboxylate in the cytosol. L-glutamate 5-semialdehyde dehydratase (spontaneous), no gene assigned.

hydroxymethylpyrimidine salvage
- ATP + Toxopyrimidine => H+ + ADP + 4-Amino-5-phosphomethyl-2-methylpyrimidine in the cytosol. ATP:4-amino-5-hydroxymethyl-2-methylpyrimidine 5-phosphotransferase (EC 2.7.1.49), encoded by NP_416606.1.
- H+ + ATP + 4-Amino-5-phosphomethyl-2-methylpyrimidine <=> ADP + 4-Amino-2-methyl-5-diphosphomethylpyrimidine in the cytosol. ATP:4-amino-2-methyl-5-phosphomethylpyrimidine phosphotransferase (EC 2.7.4.7), encoded by NP_416606.1.

chondroitin sulfate degradation I (bacterial)
- H2O + 4-Deoxy-beta-D-gluc-4-enuronosyl-(1,3)-N-acetyl-D-galactosamine 6-sulfate => H+ + Sulfate + 4-Deoxy-beta-D-gluc-4-enuronosyl-(1,3)-N-acetyl-D-galactosamine in the cytosol. 4-Deoxy-beta-D-gluc-4-enuronosyl-(1,3)-N-acetyl-D-galactosamine-6-sulfate 6-sulfohydrolase (EC 3.1.6.10), encoded by YP_026259.1.

D-allose degradation
- ATP + D-Allose => ADP + D-Allose 6-phosphate in the cytosol. ATP:D-allose 6-phosphotransferase (EC 2.7.1.55), encoded by NP_418508.1.

L-rhamnose degradation III
- L-Rhamnonate => H2O + 2-Dehydro-3-deoxy-L-rhamnonate in the cytosol. L-Rhamnonate hydro-lyase (EC 4.2.1.90), encoded by NP_416750.2.

4-nitrotoluene degradation II
- H2O + NAD + 2-Aminomuconate semialdehyde <=> 3 H+ + NADH + o-Aminomuconate in the cytosol. 2-Aminomuconate semialdehyde:NAD+ 6-oxidoreductase (EC 1.2.1.32), encoded by NP_414846.1 or NP_415816.1 or NP_415903.4 or NP_415933.1 or NP_415961.1 or NP_417147.1 or NP_418045.4.
- H2O + NAD + 2-Hydroxy-5-methyl-cis,cis-muconic semialdehyde <=> 2 H+ + NADH + 2-Hydroxy-5-methyl-cis,cis-muconate in the cytosol. 2-hydroxy-5-methyl-cis,cis-muconic semialdehyde:NAD+ 6-oxidoreductase (EC 1.2.1.32), encoded by NP_414846.1 or NP_415816.1 or NP_415903.4 or NP_415933.1 or NP_415961.1 or NP_417147.1 or NP_418045.4.

2-amino-3-carboxymuconate semialdehyde degradation to 2-hydroxypentadienoate
- H2O + NAD + 2-Aminomuconate semialdehyde <=> 3 H+ + NADH + o-Aminomuconate in the cytosol. 2-Aminomuconate semialdehyde:NAD+ 6-oxidoreductase (EC 1.2.1.32), encoded by NP_414846.1 or NP_415816.1 or NP_415903.4 or NP_415933.1 or NP_415961.1 or NP_417147.1 or NP_418045.4.
- H2O + NAD + 2-Hydroxy-5-methyl-cis,cis-muconic semialdehyde <=> 2 H+ + NADH + 2-Hydroxy-5-methyl-cis,cis-muconate in the cytosol. 2-hydroxy-5-methyl-cis,cis-muconic semialdehyde:NAD+ 6-oxidoreductase (EC 1.2.1.32), encoded by NP_414846.1 or NP_415816.1 or NP_415903.4 or NP_415933.1 or NP_415961.1 or NP_417147.1 or NP_418045.4.

2-aminophenol degradation
- H2O + NAD + 2-Aminomuconate semialdehyde <=> 3 H+ + NADH + o-Aminomuconate in the cytosol. 2-Aminomuconate semialdehyde:NAD+ 6-oxidoreductase (EC 1.2.1.32), encoded by NP_414846.1 or NP_415816.1 or NP_415903.4 or NP_415933.1 or NP_415961.1 or NP_417147.1 or NP_418045.4.
- H2O + NAD + 2-Hydroxy-5-methyl-cis,cis-muconic semialdehyde <=> 2 H+ + NADH + 2-Hydroxy-5-methyl-cis,cis-muconate in the cytosol. 2-hydroxy-5-methyl-cis,cis-muconic semialdehyde:NAD+ 6-oxidoreductase (EC 1.2.1.32), encoded by NP_414846.1 or NP_415816.1 or NP_415903.4 or NP_415933.1 or NP_415961.1 or NP_417147.1 or NP_418045.4.

limonene degradation III (to perillate)
- NAD + Perillyl alcohol <=> H+ + NADH + Perillaldehyde in the cytosol. Perillyl-alcohol:NAD+ oxidoreductase (EC 1.1.1.144), encoded by NP_417345.1.

S-methyl-5-thio-alpha-D-ribose 1-phosphate degradation I
- methylthioribose-1-phosphate <=> methylthioribulose-1-phosphate in the cytosol. 5-Methylthio-5-deoxy-D-ribose-1-phosphate ketol-isomerase (EC 5.3.1.23), no gene assigned.
- 5-Deoxyribose-1-phosphate <=> 5-deoxy-D-ribulose-1-phosphate-c0 in the cytosol. S-methyl-5-thioribose-1-phosphate isomerase (EC 5.3.1.23), no gene assigned.

Kdo transfer to lipid IVA I
- CMP-KDO + Lipid IV(A) => H+ + CMP + KDO-lipid IV(A) in the cytosol. CMP-3-deoxy-D-manno-oct-2-ulosonate:lipid IVA 3-deoxy-D-manno-oct-2-ulosonate transferase (EC 2.4.99.12), encoded by NP_418090.1.
- CMP-KDO + KDO-lipid IV(A) => H+ + CMP + kdo2-lipid iva in the cytosol. CMP-3-deoxy-D-manno-oct-2-ulosonate:(KDO)-lipid IVA 3-deoxy-D-manno-oct-2-ulosonate transferase (EC 2.4.99.13), encoded by NP_418090.1.

Kdo transfer to lipid IVA (Brucella)
- CMP-KDO + Lipid IV(A) => H+ + CMP + KDO-lipid IV(A) in the cytosol. CMP-3-deoxy-D-manno-oct-2-ulosonate:lipid IVA 3-deoxy-D-manno-oct-2-ulosonate transferase (EC 2.4.99.12), encoded by NP_418090.1.
- CMP-KDO + KDO-lipid IV(A) => H+ + CMP + kdo2-lipid iva in the cytosol. CMP-3-deoxy-D-manno-oct-2-ulosonate:(KDO)-lipid IVA 3-deoxy-D-manno-oct-2-ulosonate transferase (EC 2.4.99.13), encoded by NP_418090.1.

Kdo transfer to lipid IVA (H. pylori)
- CMP-KDO + Lipid IV(A) => H+ + CMP + KDO-lipid IV(A) in the cytosol. CMP-3-deoxy-D-manno-oct-2-ulosonate:lipid IVA 3-deoxy-D-manno-oct-2-ulosonate transferase (EC 2.4.99.12), encoded by NP_418090.1.
- CMP-KDO + KDO-lipid IV(A) => H+ + CMP + kdo2-lipid iva in the cytosol. CMP-3-deoxy-D-manno-oct-2-ulosonate:(KDO)-lipid IVA 3-deoxy-D-manno-oct-2-ulosonate transferase (EC 2.4.99.13), encoded by NP_418090.1.

Kdo transfer to lipid IVA II
- CMP-KDO + Lipid IV(A) => H+ + CMP + KDO-lipid IV(A) in the cytosol. CMP-3-deoxy-D-manno-oct-2-ulosonate:lipid IVA 3-deoxy-D-manno-oct-2-ulosonate transferase (EC 2.4.99.12), encoded by NP_418090.1.

Kdo transfer to lipid IVA (P. putida)
- CMP-KDO + Lipid IV(A) => H+ + CMP + KDO-lipid IV(A) in the cytosol. CMP-3-deoxy-D-manno-oct-2-ulosonate:lipid IVA 3-deoxy-D-manno-oct-2-ulosonate transferase (EC 2.4.99.12), encoded by NP_418090.1.
- CMP-KDO + KDO-lipid IV(A) => H+ + CMP + kdo2-lipid iva in the cytosol. CMP-3-deoxy-D-manno-oct-2-ulosonate:(KDO)-lipid IVA 3-deoxy-D-manno-oct-2-ulosonate transferase (EC 2.4.99.13), encoded by NP_418090.1.

Kdo transfer to lipid IVA (P. gingivalis)
- CMP-KDO + Lipid IV(A) => H+ + CMP + KDO-lipid IV(A) in the cytosol. CMP-3-deoxy-D-manno-oct-2-ulosonate:lipid IVA 3-deoxy-D-manno-oct-2-ulosonate transferase (EC 2.4.99.12), encoded by NP_418090.1.
- CMP-KDO + KDO-lipid IV(A) => H+ + CMP + kdo2-lipid iva in the cytosol. CMP-3-deoxy-D-manno-oct-2-ulosonate:(KDO)-lipid IVA 3-deoxy-D-manno-oct-2-ulosonate transferase (EC 2.4.99.13), encoded by NP_418090.1.

Kdo transfer to lipid IVA (Vibrio cholerae serogroup O1 El Tor)
- CMP-KDO + Lipid IV(A) => H+ + CMP + KDO-lipid IV(A) in the cytosol. CMP-3-deoxy-D-manno-oct-2-ulosonate:lipid IVA 3-deoxy-D-manno-oct-2-ulosonate transferase (EC 2.4.99.12), encoded by NP_418090.1.

Kdo transfer to lipid IVA (generic)
- CMP-KDO + Lipid IV(A) => H+ + CMP + KDO-lipid IV(A) in the cytosol. CMP-3-deoxy-D-manno-oct-2-ulosonate:lipid IVA 3-deoxy-D-manno-oct-2-ulosonate transferase (EC 2.4.99.12), encoded by NP_418090.1.
- CMP-KDO + KDO-lipid IV(A) => H+ + CMP + kdo2-lipid iva in the cytosol. CMP-3-deoxy-D-manno-oct-2-ulosonate:(KDO)-lipid IVA 3-deoxy-D-manno-oct-2-ulosonate transferase (EC 2.4.99.13), encoded by NP_418090.1.

proline to cytochrome bo oxidase electron transfer
- 2 H+ + NADH + 4-Hydroxy-L-glutamate <=> H2O + NAD + L-4-Hydroxyglutamatesemialdehyde in the cytosol. L-erythro-4-Hydroxyglutamate:NAD+ oxidoreductase (EC 1.5.5.2), encoded by NP_414846.1 or NP_415534.1 or NP_415816.1 or NP_415933.1 or NP_415961.1 or NP_417147.1 or NP_418045.4.
- L-Proline + Ubiquinone-8 => H+ + 1-Pyrroline-5-carboxylate + Ubiquinol-8 in the cytosol. proline oxidase (EC 1.5.5.2), encoded by NP_414920.1 or NP_415534.1.

(5R)-carbapenem carboxylate biosynthesis
- 2 H+ + NADH + 4-Hydroxy-L-glutamate <=> H2O + NAD + L-4-Hydroxyglutamatesemialdehyde in the cytosol. L-erythro-4-Hydroxyglutamate:NAD+ oxidoreductase (EC 1.5.5.2), encoded by NP_414846.1 or NP_415534.1 or NP_415816.1 or NP_415933.1 or NP_415961.1 or NP_417147.1 or NP_418045.4.
- L-Proline + Ubiquinone-8 => H+ + 1-Pyrroline-5-carboxylate + Ubiquinol-8 in the cytosol. proline oxidase (EC 1.5.5.2), encoded by NP_414920.1 or NP_415534.1.

cyclohexanol degradation
- H2O + NADP + 6-Oxohexanoate <=> 2 H+ + NADPH + Adipate in the cytosol. 6-Oxohexanoate:NADP oxidoreductase (EC 1.2.1.4), encoded by NP_414846.1 or NP_415816.1 or NP_415903.4 or NP_415933.1 or NP_415961.1 or NP_416042.2 or NP_417147.1 or NP_418045.4.

nylon-6 oligomer degradation
- H2O + NADP + 6-Oxohexanoate <=> 2 H+ + NADPH + Adipate in the cytosol. 6-Oxohexanoate:NADP oxidoreductase (EC 1.2.1.4), encoded by NP_414846.1 or NP_415816.1 or NP_415903.4 or NP_415933.1 or NP_415961.1 or NP_416042.2 or NP_417147.1 or NP_418045.4.

adenosylcobinamide-GDP salvage from assorted adenosylcobamides
- GTP + Adenosyl cobinamide phosphate <=> PPi + Adenosylcobinamide-GDP in the cytosol. Adenosyl cobinamide phosphate guanyltransferase (EC 2.7.7.62), encoded by NP_416497.1.

diphenyl ethers degradation
- NAD + cis-2,3-Dihydro-2,3-dihydroxybiphenyl <=> H+ + NADH + 3-Phenylcatechol in the cytosol. cis-3-phenylcyclohexa-3,5-diene-1,2-diol:NAD+ oxidoreductase (EC 1.3.1.56), encoded by NP_417036.1.
- NAD + cis-2,3-Dihydro-2,3-dihydroxy-4'-chlorobiphenyl <=> H+ + NADH + 2,3-Dihydroxy-4'-chlorobiphenyl in the cytosol. cis-2,3-dihydro-2,3-dihydroxy-4'-chlorobiphenyl:NAD+ oxidoreductase (EC 1.3.1.56), encoded by NP_417036.1.

4-toluenesulfonate degradation I
- NAD + 4-Sulfobenzyl alcohol <=> H+ + NADH + 4-Sulfobenzaldehyde in the cytosol. 4-(hydroxymethyl)benzenesulfonate:NAD+ oxidoreductase (EC 1.1.1.257), encoded by NP_414846.1 or NP_415903.4 or NP_415933.1 or NP_415961.1 or NP_416042.2 or NP_417147.1.
- H2O + NAD + 4-Sulfobenzaldehyde <=> 2 H+ + NADH + 4-Sulfobenzoate in the cytosol. 4-formylbenzenesulfonate:NAD+ oxidoreductase (EC 1.2.1.62), encoded by NP_414846.1 or NP_415903.4 or NP_415933.1 or NP_415961.1 or NP_416042.2 or NP_417147.1.

fluoroacetate degradation
- H2O + Chloroacetic acid <=> H+ + Glycolate + Cl- in the cytosol. Chloroacetic acid halidohydrolase (EC 3.8.1.2), no gene assigned.

2-chloroacrylate degradation I
- H2O + Chloroacetic acid <=> H+ + Glycolate + Cl- in the cytosol. Chloroacetic acid halidohydrolase (EC 3.8.1.2), no gene assigned.
- H2O + (S)-2-Haloacid <=> 2 H+ + Halide + (R)-2-Hydroxyacid in the cytosol. (S)-2-haloacid halidohydrolase (EC 3.8.1.2), no gene assigned.

butachlor degradation
- H2O + Chloroacetic acid <=> H+ + Glycolate + Cl- in the cytosol. Chloroacetic acid halidohydrolase (EC 3.8.1.2), no gene assigned.

formaldehyde oxidation III (mycothiol-dependent)
- NAD + Formaldehyde + Mycothiol <=> H+ + NADH + S-Formylmycothiol in the cytosol. formaldehyde:NAD+ oxidoreductase (mycothiol-formylating) (EC 1.1.1.306, 1.2.1.66), encoded by NP_414859.1 or NP_418690.4.
- NAD + (1S,2R,3R,4S,5S,6R)-2,3,4,5,6-pentahydroxycyclohexyl 2-{[N-acetyl-S-(hydroxymethyl)-L-cysteinyl]amino}-2-deoxy-alpha-D-glucopyranoside <=> H+ + NADH + S-Formylmycothiol in the cytosol. S-(hydroxymethyl)mycothiol:NAD+ oxidoreductase (EC 1.1.1.306, 1.2.1.66), encoded by NP_414859.1 or NP_418690.4.

formaldehyde oxidation V (bacillithiol-dependent)
- NAD + Formaldehyde + Mycothiol <=> H+ + NADH + S-Formylmycothiol in the cytosol. formaldehyde:NAD+ oxidoreductase (mycothiol-formylating) (EC 1.1.1.306, 1.2.1.66), encoded by NP_414859.1 or NP_418690.4.
- NAD + (1S,2R,3R,4S,5S,6R)-2,3,4,5,6-pentahydroxycyclohexyl 2-{[N-acetyl-S-(hydroxymethyl)-L-cysteinyl]amino}-2-deoxy-alpha-D-glucopyranoside <=> H+ + NADH + S-Formylmycothiol in the cytosol. S-(hydroxymethyl)mycothiol:NAD+ oxidoreductase (EC 1.1.1.306, 1.2.1.66), encoded by NP_414859.1 or NP_418690.4.

taurine degradation IV
- O2 + 2-Oxoglutarate + Taurine => CO2 + Succinate + Sulfite + Aminoacetaldehyde in the cytosol. Taurine, 2-oxoglutarate:O2 oxidoreductase (sulfite-forming) (EC 1.14.11.17), encoded by NP_414902.1.

4-aminobenzoate biosynthesis II
- ADC => H+ + Pyruvate + ABEE in the cytosol. 4-amino-4-deoxychorismate pyruvate-lyase (EC 4.1.3.38), encoded by NP_415614.1.

toluene degradation to benzoyl-CoA (anaerobic)
- Fumarate + Toluol => Benzylsuccinate in the cytosol. Benzylsuccinate fumarate-lyase (EC 4.1.99.11), encoded by NP_415344.1 or NP_418386.1.

L-sorbose degradation
- NAD + Sorbitol 6-phosphate <=> H+ + NADH + D-fructose-6-phosphate in the cytosol. D-sorbitol-6-phosphate:NAD 2-oxidoreductase (EC 1.1.1.140), encoded by NP_417185.1.
- NAD + D-mannitol-1-phosphate <=> H+ + NADH + 6-O-phosphonato-beta-D-fructofuranose in the cytosol. D-Mannitol-1-phosphate:NAD+ 5-oxidoreductase (EC 1.1.1.140), encoded by NP_417185.1 or NP_418057.1.

D-sorbitol degradation II
- NAD + Sorbitol 6-phosphate <=> H+ + NADH + D-fructose-6-phosphate in the cytosol. D-sorbitol-6-phosphate:NAD 2-oxidoreductase (EC 1.1.1.140), encoded by NP_417185.1.
- NAD + D-mannitol-1-phosphate <=> H+ + NADH + 6-O-phosphonato-beta-D-fructofuranose in the cytosol. D-Mannitol-1-phosphate:NAD+ 5-oxidoreductase (EC 1.1.1.140), encoded by NP_417185.1 or NP_418057.1.

plastoquinol-9 biosynthesis II
- 4-Hydroxybenzoate + all-trans-Hexaprenyl diphosphate => PPi + H+ + 3-Hexaprenyl-4-hydroxybenzoate in the cytosol. rxn03894 (EC 2.5.1.39), encoded by NP_418464.1.
- 4-Hydroxybenzoate + Solanesyl diphosphate => PPi + H+ + Nonaprenyl-4-hydroxybenzoate in the cytosol. solanesyl-diphosphate:4-hydroxybenzoate nonaprenyltransferase (EC 2.5.1.39), encoded by NP_418464.1.

GDP-D-glycero-alpha-D-manno-heptose biosynthesis
- Sedoheptulose7-phosphate <=> D-Glycero-D-manno-heptose7-phosphate in the cytosol. D-glycero-beta-D-manno-heptose-7-phosphate aldose-ketose-isomerase (EC 5.3.1.28), encoded by NP_414757.1 or NP_417618.1.

vanillin and vanillate degradation I
- H2O + NAD + Vanillin => 2 H+ + NADH + Vanillate in the cytosol. vanillin:NAD oxidoreductase (EC 1.2.1.67), encoded by NP_414846.1 or NP_415816.1 or NP_415903.4 or NP_415933.1 or NP_415961.1 or NP_416042.2 or NP_417147.1 or NP_418045.4.
- H2O + NAD + Protocatechualdehyde <=> H+ + NADH + Protocatechuate in the cytosol. Vanillin: NAD oxidoreductase (34dhbald) (EC 1.2.1.67), encoded by NP_414846.1 or NP_415816.1 or NP_415903.4 or NP_415933.1 or NP_415961.1 or NP_416042.2 or NP_417147.1 or NP_418045.4.

vanillin and vanillate degradation II
- H2O + NAD + Vanillin => 2 H+ + NADH + Vanillate in the cytosol. vanillin:NAD oxidoreductase (EC 1.2.1.67), encoded by NP_414846.1 or NP_415816.1 or NP_415903.4 or NP_415933.1 or NP_415961.1 or NP_416042.2 or NP_417147.1 or NP_418045.4.
- H2O + NAD + Protocatechualdehyde <=> H+ + NADH + Protocatechuate in the cytosol. Vanillin: NAD oxidoreductase (34dhbald) (EC 1.2.1.67), encoded by NP_414846.1 or NP_415816.1 or NP_415903.4 or NP_415933.1 or NP_415961.1 or NP_416042.2 or NP_417147.1 or NP_418045.4.

dibenzothiophene desulfurization
- 2 H+ + NADH + FMN => NAD + FMNH2 in the cytosol. FMNH2:NAD+ oxidoreductase (EC 1.5.1.39), encoded by NP_415527.4 or NP_418286.1.

mannosylglycerate biosynthesis I
- H2O + 2-(alpha-D-Mannosyl)-3-phosphoglycerate => Phosphate + H+ + alpha-Mannosylglycerate in the cytosol. alpha-D-mannosyl-3-phosphoglycerate phosphohydrolase (EC 3.1.3.70), encoded by NP_416464.1.

urate conversion to allantoin I
- H2O + 5-Hydroxyisourate => H+ + 5-Hydroxy-2-oxo-4-ureido-2,5-dihydro-1H-imidazole-5-carboxylate in the cytosol. 5-Hydroxyisourate amidohydrolase (EC 3.5.2.17), encoded by NP_416479.1.

urate conversion to allantoin II
- H2O + 5-Hydroxyisourate => H+ + 5-Hydroxy-2-oxo-4-ureido-2,5-dihydro-1H-imidazole-5-carboxylate in the cytosol. 5-Hydroxyisourate amidohydrolase (EC 3.5.2.17), encoded by NP_416479.1.

urate conversion to allantoin III
- H2O + 5-Hydroxyisourate => H+ + 5-Hydroxy-2-oxo-4-ureido-2,5-dihydro-1H-imidazole-5-carboxylate in the cytosol. 5-Hydroxyisourate amidohydrolase (EC 3.5.2.17), encoded by NP_416479.1.

pyoverdine I biosynthesis
- L-Glutamate + L-Aspartate4-semialdehyde <=> 2-Oxoglutarate + L-2,4-Diaminobutyrate in the cytosol. L-2,4-diaminobutyrate:2-oxoglutarate 4-aminotransferase (EC 2.6.1.76), encoded by NP_417148.1.

rhizobactin 1021 biosynthesis
- L-Glutamate + L-Aspartate4-semialdehyde <=> 2-Oxoglutarate + L-2,4-Diaminobutyrate in the cytosol. L-2,4-diaminobutyrate:2-oxoglutarate 4-aminotransferase (EC 2.6.1.76), encoded by NP_417148.1.

ectoine degradation
- L-Glutamate + L-Aspartate4-semialdehyde <=> 2-Oxoglutarate + L-2,4-Diaminobutyrate in the cytosol. L-2,4-diaminobutyrate:2-oxoglutarate 4-aminotransferase (EC 2.6.1.76), encoded by NP_417148.1.

baumannoferrin biosynthesis
- L-Glutamate + L-Aspartate4-semialdehyde <=> 2-Oxoglutarate + L-2,4-Diaminobutyrate in the cytosol. L-2,4-diaminobutyrate:2-oxoglutarate 4-aminotransferase (EC 2.6.1.76), encoded by NP_417148.1.

sulfoacetaldehyde degradation II
- H2O + NAD + Sulfoacetaldehyde <=> 2 H+ + NADH + Sulfoacetate in the cytosol. sulfoacetaldehyde:NAD+ oxidoreductase (EC 1.2.1.73), encoded by NP_415816.1 or NP_415933.1 or NP_416042.2 or NP_417147.1.

protein S-nitrosylation and denitrosylation
- NAD + S-(Hydroxymethyl)glutathione => H+ + NADH + S-Formylglutathione in the cytosol. S-(hydroxymethyl)glutathione dehydrogenase (EC 1.1.1.284), encoded by NP_414890.1.
- NADP + S-(Hydroxymethyl)glutathione => H+ + NADPH + S-Formylglutathione in the cytosol. S-(hydroxymethyl)glutathione:NADP+ oxidoreductase (EC 1.1.1.284), encoded by NP_414890.1.

nonaprenyl diphosphate biosynthesis I
- Isopentenyldiphosphate + Farnesylfarnesylgeraniol => PPi + H+ + Solanesyl diphosphate in the cytosol. (E)-octaprenyl-diphosphate:isopentenyl-diphosphate octaprenyltranstransferase (EC 2.5.1.84), encoded by NP_417654.1.
- 7 Isopentenyldiphosphate + Geranyldiphosphate => 7 PPi + 7 H+ + Solanesyl diphosphate in the cytosol. geranyl-diphosphate:isopentenyl-diphosphate transtransferase (adding 7 isopentenyl units) (EC 2.5.1.84), encoded by NP_417654.1.